Reactions with no subsystem in Candidatus Melainabacteria bacterium MEL.A1 (part 2 of 2)
Subsystem of 1899017.0 (lanl/friendlyNets), a genome-scale metabolic model of Candidatus Melainabacteria bacterium MEL.A1. It holds 207 reactions and 152 genes.

104. murein D,D-carboxypeptidase (murein5px4p) (periplasm), EC 3.4.16.4
   two disacharide linked murein units, pentapeptide crosslinked tetrapeptide (A2pm->D-ala) (middle of chain) + H2O ⇌ D-Alanine + two disacharide linked murein units, tetrapeptide corsslinked tetrapeptide (A2pm->D-ala) (middle of chain)  (cytosol)
   Genes: AOR37748.1 or AOR37758.1

105. murein D,D-endopeptidase (murein4px4p) (periplasm)
   two disacharide linked murein units, tetrapeptide corsslinked tetrapeptide (A2pm->D-ala) (middle of chain) + H2O ⇌ two linked disacharide tetrapeptide murein units (uncrosslinked, middle of chain)  (cytosol)
   Genes: AOR37748.1 or AOR37758.1

106. 14-methyl-3-hydroxy-hexa-decanoyl-ACP hydro-lyase, EC 4.2.1.0
   14-methyl-3-hydroxy-hexa-decanoyl-ACP ⇌ 14-methyl-trans-hexa-dec-2-enoyl-ACP + H2O  (cytosol)
   Genes: AOR38877.1

107. 14-methyl-trans-hexa-dec-2-enoyl-ACP:NAD+ oxidoreductase (A-specific), EC 1.3.1.0
   NADH + H+ + 14-methyl-trans-hexa-dec-2-enoyl-ACP → 14-methyl-hexa-decanoyl-ACP + NAD  (cytosol)
   Genes: AOR38365.1

108. aminopeptidase, EC 3.4.13.18
   Ala-Leu + H2O → L-Leucine + L-Alanine  (cytosol)
   Genes: AOR38287.1 or AOR39151.1

109. 15-methyl-3-hydroxy-hexa-decanoyl-ACP hydro-lyase, EC 4.2.1.0
   15-methyl-3-hydroxy-hexa-decanoyl-ACP ⇌ H2O + 15-methyl-trans-hexa-dec-2-enoyl-ACP  (cytosol)
   Genes: AOR38877.1

110. 15-methyl-trans-hexa-dec-2-enoyl-ACP:NAD+ oxidoreductase (A-specific), EC 1.3.1.0
   15-methyl-trans-hexa-dec-2-enoyl-ACP + NADH + H+ → 15-methyl-hexa-decanoyl-ACP + NAD  (cytosol)
   Genes: AOR38365.1

111. FACOAL170(anteiso), EC 6.2.1.3
   fa12 + ATP + CoA → fa12coa + PPi + AMP  (cytosol)
   Genes: AOR38927.1 or AOR38785.1

112. anteisoheptadecanoyl-1-acylglycerol-3-phosphate O-acyltransferase, EC 2.3.1.51
   1-anteisoheptadecanoyl-sn-glycerol 3-phosphate + fa12coa → CoA + H+ + 1,2-dianteisoheptadecanoyl-sn-glycerol 3-phosphate  (cytosol)
   Genes: AOR37706.1

113. Protein biosynthesis
   → Protein biosynthesis  (cytosol)
   Genes: AOR38002.1 or AOR39118.1 or AOR39108.1 or (AOR39420.1 and AOR38332.1 and AOR38769.1 and AOR38176.1 and AOR38835.1 and AOR38528.1 and AOR39107.1 and AOR38399.1 and AOR38124.1 and AOR37896.1 and AOR38386.1 and AOR39175.1 and AOR37814.1 and AOR38389.1 and AOR39237.1 and AOR38197.1 and AOR38507.1 and AOR38500.1 and AOR37717.1 and AOR38395.1 and AOR39236.1 and AOR38398.1 and AOR38403.1 and AOR38936.1 and AOR38501.1 and AOR38402.1 and AOR38363.1 and AOR38942.1 and AOR38027.1 and AOR38392.1 and AOR39126.1 and AOR38273.1 and AOR38495.1 and AOR38034.1 and AOR38400.1 and AOR38138.1 and AOR38390.1 and AOR38488.1 and AOR37897.1 and AOR38049.1 and AOR38401.1 and AOR39231.1 and AOR39116.1 and AOR38603.1 and AOR38396.1 and (AOR37772.1 or AOR38017.1) and AOR39100.1 and AOR38393.1 and AOR39066.1 and AOR39119.1 and AOR38387.1 and AOR37915.1 and AOR38388.1 and AOR38837.1 and AOR38508.1 and AOR37880.1 and AOR38492.1 and AOR38904.1 and AOR39397.1 and AOR38503.1 and AOR38505.1 and AOR39144.1 and AOR37931.1 and AOR38583.1 and AOR37881.1 and AOR39124.1 and AOR38506.1 and AOR38397.1 and AOR37983.1 and AOR38123.1 and AOR38391.1)

114. dTDP-6-deoxy-L-mannose:NADP+ 4-oxidoreductase, EC 1.1.1.133
   GDP-L-rhamnose + NADP ⇌ GDP-4-oxo-L-rhamnose + NADPH + H+  (cytosol)
   Genes: AOR38679.1

115. N-Acetyl-D-glucosamine(anhydrous)N-Acetylmuramyl-tripeptide amidase
   N-Acetyl-D-glucosamine(anhydrous)N-Acetylmuramyl-tripeptide + H2O ⇌ L-alanine-D-glutamate-meso-2,6-diaminoheptanedioate + N-Acetyl-D-glucosamine(anhydrous)N-Acetylmuramic acid  (cytosol)
   Genes: AOR39214.1 or AOR38283.1

116. anhydrous-N-Acetylmuramyl-tripeptide amidase
   1,6-anhydrous-N-Acetylmuramyl-tripeptide + H2O ⇌ L-alanine-D-glutamate-meso-2,6-diaminoheptanedioate + 1,6-anhydrous-N-Acetylmuramate  (cytosol)
   Genes: AOR39214.1 or AOR38283.1

117. 1,6-anhydrous-N-Acetylmuramate kinase
   1,6-anhydrous-N-Acetylmuramate + H2O + ATP → MurNAc 6-phosphate + ADP  (cytosol)
   Genes: AOR39389.1

118. anhydrous-N-Acetylmuramyl-tetrapeptide amidase
   1,6-anhydrous-N-Acetylmuramyl-tetrapeptide + H2O ⇌ L-alanine-D-glutamate-meso-2,6-diaminoheptanedioate-D-alanine + 1,6-anhydrous-N-Acetylmuramate  (cytosol)
   Genes: AOR39214.1 or AOR38283.1

119. N-Acetyl-D-glucosamine(anhydrous)N-Acetylmuramyl-tetrapeptide amidase
   N-Acetyl-D-glucosamine(anhydrous)N-Acetylmuramyl-tetrapeptide + H2O ⇌ L-alanine-D-glutamate-meso-2,6-diaminoheptanedioate-D-alanine + N-Acetyl-D-glucosamine(anhydrous)N-Acetylmuramic acid  (cytosol)
   Genes: AOR39214.1 or AOR38283.1

120. isohexadecanoyl-Diacylglycerol kinase, EC 2.7.1.107
   1,2-Diisohexadecanoyl-sn-glycerol + ATP → ADP + 1,2-diisohexadecanoyl-sn-glycerol 3-phosphate  (cytosol)
   Genes: AOR37680.1

121. diacylglycerol kinase (n-C18:0), EC 2.7.1.107
   1,2-Diacyl-sn-glycerol dioctadecanoyl + ATP → ADP + 1,2-dioctadecanoyl-sn-glycerol 3-phosphate  (cytosol)
   Genes: AOR37680.1

122. fatty-acid--CoA ligase (hexadecenoate), peroxisomal
   ATP + CoA + hexadecenoate → Hexadecenoyl-CoA + PPi + AMP  (cytosol)
   Genes: AOR38927.1 or AOR38785.1

123. 1-octadec-7-enoyl-sn-glycerol 3-phosphate O-acyltransferase (n-C18:1), EC 2.3.1.51
   Octadecenoyl-ACP + 1-octadec-11-enoyl-sn-glycerol 3-phosphate + H+ → ACP + 1,2-dioctadec-11-enoyl-sn-glycerol 3-phosphate  (cytosol)
   Genes: AOR37706.1 or AOR37705.1

124. isoheptadecanoyl-Diacylglycerol kinase, EC 2.7.1.107
   1,2-Diisoheptadecanoyl-sn-glycerol + ATP ⇌ ADP + 1,2-diisoheptadecanoyl-sn-glycerol 3-phosphate  (cytosol)
   Genes: AOR37680.1

125. isoheptadecanoyl-phosphatidate cytidylyltransferase, EC 2.7.7.41
   CTP + 1,2-diisoheptadecanoyl-sn-glycerol 3-phosphate → PPi + H+ + CDP-1,2-diisoheptadecanoylglycerol  (cytosol)
   Genes: AOR39088.1

126. isoheptadecanoyl-CDPdiacylglycerol:sn-glycerol-3-phosphate 3-phosphatidyltransferase, EC 2.7.8.5
   CDP-1,2-diisoheptadecanoylglycerol + Glycerol-3-phosphate ⇌ Diisoheptadecanoylphosphatidylglycerophosphate + CMP  (cytosol)
   Genes: AOR37744.1

127. 3-hydroxyacyl-[acyl-carrier-protein] dehydratase (n-C18:0), EC 4.2.1.61
   R-3-Hydroxyoctadecanoyl-acyl-carrierprotein- ⇌ trans-octadec-2-enoyl-[acyl-carrier protein] + H2O  (cytosol)
   Genes: AOR38877.1

128. enoyl-[acyl-carrier-protein] reductase (NADH) (n-C18:0), EC 1.3.1.9
   NADH + H+ + trans-octadec-2-enoyl-[acyl-carrier protein] ⇌ NAD + Octadecanoyl-ACP  (cytosol)
   Genes: AOR38365.1

129. 1-octadecanoyl-sn-glycerol 3-phosphate O-acyltransferase (n-C18:0), EC 2.3.1.51
   Octadecanoyl-ACP + 2 H+ + 1-octadecanoyl-sn-glycerol 3-phosphate → ACP + 1,2-dioctadecanoyl-sn-glycerol 3-phosphate  (cytosol)
   Genes: AOR37706.1

130. 10-methyl-3-hydroxy-dodecanoyl-ACP hydro-lyase, EC 4.2.1.0
   10-methyl-3-hydroxy-dodecanoyl-ACP ⇌ 10-methyl-trans-dodec-2-enoyl-ACP + H2O  (cytosol)
   Genes: AOR38877.1

131. 10-methyl-trans-dodec-2-enoyl-ACP:NAD+ oxidoreductase (A-specific), EC 1.3.1.0
   NADH + H+ + 10-methyl-trans-dodec-2-enoyl-ACP → 10-methyl-dodecanoyl-ACP + NAD  (cytosol)
   Genes: AOR38365.1

132. 3-Oxooctodecanoyl-ACP:malonyl-[acyl-carrier-protein] C-acyltransferase (decarboxylating), EC 2.3.1.0
   hexadecanoyl-acp + Malonyl-acyl-carrierprotein- → CO2 + ACP + 3-Oxooctodecanoyl-ACP  (cytosol)
   Genes: AOR38631.1 or AOR38706.1

133. 3-Hydroxyoctodecanoyl-ACP:NADP+ oxidoreductase, EC 1.1.1.0
   3-Oxooctodecanoyl-ACP + NADPH + H+ ⇌ 3-Hydroxyoctodecanoyl-ACP + NADP  (cytosol)
   Genes: AOR38633.1

134. trans-Octodec-2-enoyl-ACP hydro-lyase, EC 4.2.1.0
   3-Hydroxyoctodecanoyl-ACP ⇌ trans-Octodec-2-enoyl-ACP + H2O  (cytosol)
   Genes: AOR38877.1

135. isopentadecanoyl-lipoteichoic acid synthesis (n=24), linked, N-acetylglucosamine substituted, EC 2.7.8.-
   Isopentadecanoyllipoteichoic acid (n=24), linked, unsubstituted + 24 UDP-N-acetylglucosamine ⇌ Isopentadecanoyllipoteichoic acid (n=24), linked, N-acetyl-D-glucosamine + 24 UDP  (cytosol)
   Genes: AOR38919.1

136. D-mannose-6-phosphate aldose-ketose-isomerase, EC 5.3.1.8
   D-mannose-6-phosphate ⇌ D-fructose-6-phosphate  (cytosol)
   Genes: AOR39012.1

137. D-glucose-6-phosphate aldose-ketose-isomerase, EC 5.3.1.9
   D-glucose-6-phosphate ⇌ D-fructose-6-phosphate  (cytosol)
   Genes: AOR37918.1

138. FACOAL140(ISO), EC 6.2.1.3
   fa1 + ATP + CoA → PPi + AMP + fa1coa  (cytosol)
   Genes: AOR38927.1 or AOR38785.1

139. isotetradecanoyl-1-acylglycerol-3-phosphate O-acyltransferase, EC 2.3.1.51
   fa1coa + 1-isotetradecanoyl-sn-glycerol 3-phosphate → CoA + H+ + 1,2-diisotetradecanoyl-sn-glycerol 3-phosphate  (cytosol)
   Genes: AOR37706.1

140. isotetradecanoyl-phosphatidate cytidylyltransferase, EC 2.7.7.41
   1,2-diisotetradecanoyl-sn-glycerol 3-phosphate + CTP → CDP-1,2-diisotetradecanoylglycerol + PPi + H+  (cytosol)
   Genes: AOR39088.1

141. isotetradecanoyl-CDPdiacylglycerol:sn-glycerol-3-phosphate 3-phosphatidyltransferase, EC 2.7.8.5
   Glycerol-3-phosphate + CDP-1,2-diisotetradecanoylglycerol ⇌ Diisotetradecanoylphosphatidylglycerophosphate + CMP  (cytosol)
   Genes: AOR37744.1

142. isotetradecanoyl-Diacylglycerol kinase, EC 2.7.1.107
   1,2-Diisotetradecanoyl-sn-glycerol + ATP ⇌ ADP + 1,2-diisotetradecanoyl-sn-glycerol 3-phosphate  (cytosol)
   Genes: AOR37680.1

143. 9-methyl-trans-dec-2-enoyl-ACP:NAD+ oxidoreductase (A-specific), EC 1.3.1.0
   9-methyl-trans-dec-2-enoyl-ACP + NADH + H+ → 9-methyl-decanoyl-ACP + NAD  (cytosol)
   Genes: AOR38365.1

144. 4-methyl-trans-pent-2-enoyl-ACP:NAD+ oxidoreductase (A-specific), EC 1.3.1.0
   4-methyl-trans-pent-2-enoyl-ACP + NADH + H+ → 4-methyl-pentanoyl-ACP + NAD  (cytosol)
   Genes: AOR38365.1

145. 12-methyl-trans-tridec-2-enoyl-ACP:NAD+ oxidoreductase (A-specific), EC 1.3.1.0
   12-methyl-trans-tridec-2-enoyl-ACP + NADH + H+ → 12-methyl-tridecanoyl-ACP + NAD  (cytosol)
   Genes: AOR38365.1

146. FACOAL170(ISO), EC 6.2.1.3
   fa11 + ATP + CoA → PPi + AMP + fa11coa  (cytosol)
   Genes: AOR38927.1 or AOR38785.1

147. isoheptadecanoyl-1-acylglycerol-3-phosphate O-acyltransferase, EC 2.3.1.51
   fa11coa + 1-isoheptadecanoyl-sn-glycerol 3-phosphate → 1,2-diisoheptadecanoyl-sn-glycerol 3-phosphate + CoA + H+  (cytosol)
   Genes: AOR37706.1

148. 4-methyl-3-hydroxy-hexanoyl-ACP hydro-lyase, EC 4.2.1.0
   4-methyl-3-hydroxy-hexanoyl-ACP ⇌ 4-methyl-trans-hex-2-enoyl-ACP + H2O  (cytosol)
   Genes: AOR38877.1

149. 4-methyl-trans-hex-2-enoyl-ACP:NAD+ oxidoreductase (A-specific), EC 1.3.1.0
   NADH + H+ + 4-methyl-trans-hex-2-enoyl-ACP → 4-methyl-hexanoyl-ACP + NAD  (cytosol)
   Genes: AOR38365.1

150. stearoyl-lipoteichoic acid synthesis (n=24), linked, N-acetylglucosamine substituted, EC 2.7.8.-
   Stearoyllipoteichoic acid (n=24), linked, unsubstituted + 24 UDP-N-acetylglucosamine ⇌ Stearoyllipoteichoic acid (n=24), linked, N-acetyl-D-glucosamine + 24 UDP  (cytosol)
   Genes: AOR38919.1

151. FACOAL150(ISO), EC 6.2.1.3
   fa3 + ATP + CoA → PPi + AMP + fa3coa  (cytosol)
   Genes: AOR38927.1 or AOR38785.1

152. isopentadecanoyl-1-acylglycerol-3-phosphate O-acyltransferase, EC 2.3.1.51
   fa3coa + 1-isopentadecanoyl-sn-glycerol 3-phosphate → CoA + H+ + 1,2-diisopentadecanoyl-sn-glycerol 3-phosphate  (cytosol)
   Genes: AOR37706.1

153. Dihydrolipoamide:NAD+ oxidoreductase, EC 1.8.1.4
   Dihydrolipoamide + NAD ⇌ Lipoamide + NADH + H+  (cytosol)
   Genes: AOR38889.1

154. isohexadecanoyl-lipoteichoic acid synthesis (n=24), linked, N-acetylglucosamine substituted, EC 2.7.8.-
   Isohexadecanoyllipoteichoic acid (n=24), linked, unsubstituted + 24 UDP-N-acetylglucosamine ⇌ Isohexadecanoyllipoteichoic acid (n=24), linked, N-acetyl-D-glucosamine + 24 UDP  (cytosol)
   Genes: AOR38919.1

155. murein D,D-endopeptidase (murein4px4px4p) (periplasm)
   three disacharide linked murein units (tetrapeptide crosslinked tetrapeptide (A2pm->D-ala) & tetrapeptide corsslinked tetrapeptide (A2pm->D-ala)) (middle of chain) + H2O ⇌ three disacharide linked murein units (tetrapeptide crosslinked tetrapeptide (A2pm->D-ala), one uncrosslinked tetrapaptide) (middle of chain)  (cytosol)
   Genes: AOR37748.1 or AOR37758.1

156. diacylglycerol kinase (n-C12:0), EC 2.7.1.107
   1,2-Diacyl-sn-glycerol didodecanoyl + ATP → ADP + 1,2-didodecanoyl-sn-glycerol 3-phosphate  (cytosol)
   Genes: AOR37680.1

157. glycerol-3-phosphate acyltransferase (C16:0), EC 2.3.1.15
   2 H+ + Glycerol-3-phosphate + Palmitoyl-ACP → ACP + 1-hexadecanoyl-sn-glycerol 3-phosphate  (cytosol)
   Genes: AOR38709.1 or AOR38632.1 or AOR38710.1

158. 1-hexadecanoyl-sn-glycerol 3-phosphate O-acyltransferase (n-C16:0), EC 2.3.1.51
   Palmitoyl-ACP + 1-hexadecanoyl-sn-glycerol 3-phosphate + H+ → ACP + 1,2-dihexadecanoyl-sn-glycerol 3-phosphate  (cytosol)
   Genes: AOR37706.1

159. palmitoyl-1-acylglycerol-3-phosphate O-acyltransferase, EC 2.3.1.51
   Palmitoyl-CoA + 1-hexadecanoyl-sn-glycerol 3-phosphate → CoA + 1,2-dihexadecanoyl-sn-glycerol 3-phosphate  (cytosol)
   Genes: AOR37706.1

160. 8-methyl-trans-non-2-enoyl-ACP:NAD+ oxidoreductase (A-specific), EC 1.3.1.0
   8-methyl-trans-non-2-enoyl-ACP + NADH + H+ → 8-methyl-nonanoyl-ACP + NAD  (cytosol)
   Genes: AOR38365.1

161. Undecaprenyl-diphospho-N-acetylmuramoyl-(N-acetylglucosamine)-, EC 6.3.1.2
   ATP + NH3 + Undecaprenyl-diphospho-N-acetylmuramoyl--N-acetylglucosamine-L-ala-D-glu-meso-2-6-diaminopimeloyl-D-ala-D-ala → Undecaprenyl-diphospho-N-acetylmuramoyl-(N-acetylglucosamine)-L-alanyl-D-glutaminyl-meso-2,6-diaminopimeloyl-D-alanyl-D-alanine + ADP + Phosphate + H+  (cytosol)
   Genes: AOR39388.1

162. adenylate kinase (Inorganic triphosphate)
   Triphosphate + AMP ⇌ ADP + PPi  (cytosol)
   Genes: AOR39150.1

163. Maltodextrin phosphorylase (maltohexaose)
   Phosphate + Maltohexaose ⇌ Glucose-1-phosphate + Maltopentaose  (cytosol)
   Genes: AOR37860.1

164. Maltodextrin phosphorylase (maltopentaose)
   Maltopentaose + Phosphate ⇌ Glucose-1-phosphate + Maltotetraose  (cytosol)
   Genes: AOR37860.1

165. 1,4-alpha-glucan-branching enzyme
   Phosphate + Glycogen ⇌ Glucose-1-phosphate + glycogen(n-1)  (cytosol)
   Genes: AOR37860.1

166. glycogen synthase (ADPGlc), EC 2.4.1.21
   glycogen(n-1) + ADPglucose ⇌ Glycogen + ADP  (cytosol)
   Genes: AOR37764.1

167. 3-hydroxyacyl-[acyl-carrier-protein] dehydratase (n-C14:1), EC 4.2.1.61
   (R)-3-hydroxy-cis-myristol-7-eoyl-[acyl-carrier protein] ⇌ trans-3-cis-7-myristoleoyl-[acyl-carrier protein] + H2O  (cytosol)
   Genes: AOR38877.1

168. myristoyl-lipoteichoic acid synthesis (n=24), linked, N-acetylglucosamine substituted, EC 2.7.8.-
   Myristoyllipoteichoic acid (n=24), linked, unsubstituted + 24 UDP-N-acetylglucosamine ⇌ Myristoyllipoteichoic acid (n=24), linked, N-acetyl-D-glucosamine + 24 UDP  (cytosol)
   Genes: AOR38919.1

169. isotetradecanoyl-lipoteichoic acid synthesis (n=24), linked, N-acetylglucosamine substituted, EC 2.7.8.-
   Isotetradecanoyllipoteichoic acid (n=24), linked, unsubstituted + 24 UDP-N-acetylglucosamine ⇌ Isotetradecanoyllipoteichoic acid (n=24), linked, N-acetyl-D-glucosamine + 24 UDP  (cytosol)
   Genes: AOR38919.1

170. fatty-acid--CoA ligase (octadecenoate)
   octadecenoate + ATP + CoA → Octadecenoyl-CoA + PPi + AMP  (cytosol)
   Genes: AOR38927.1 or AOR38785.1

171. Nucleoside triphosphate pyrophosphorylase (dttp), EC 3.6.1.-
   H2O + TTP → PPi + 2 H+ + dTMP  (cytosol)
   Genes: AOR37683.1

172. diacylglycerol kinase (n-C14:0), EC 2.7.1.107
   1,2-Diacyl-sn-glycerol ditetradecanoyl + ATP → ADP + 1,2-ditetradecanoyl-sn-glycerol 3-phosphate  (cytosol)
   Genes: AOR37680.1

173. 4-(phosphonooxy)threonine:NAD oxidoreductase, EC 1.1.1.262
   NAD + 4-(Phosphonooxy)-threonine → NADH + CO2 + 3-Amino-2-oxopropyl phosphate  (cytosol)
   Genes: AOR38200.1

174. diacylglycerol kinase (n-C16:1), EC 2.7.1.107
   1,2-Diacyl-sn-glycerol dihexadec-9-enoyl + ATP → ADP + 1,2-dihexadec-9-enoyl-sn-glycerol 3-phosphate  (cytosol)
   Genes: AOR37680.1

175. rxn04132
   5-Hydroxyisourate + H2O → CO2 + H+ + (R)-Allantoin  (cytosol)

176. rxn04133
   H2O + 5-Hydroxyisourate → Allantoin + CO2 + H+  (cytosol)

177. rxn12008, EC 2.5.1.-
   all-trans-Heptaprenyl diphosphate + Isopentenyldiphosphate → Farnesylfarnesylgeraniol + PPi + H+  (cytosol)

178. O-Succinylbenzoyl-CoA 1,4-dihydroxy-2-naphthoate-lyase, EC 4.1.3.36
   Succinylbenzoyl-CoA → CoA + 1-4-Dihydroxy-2-naphthoate  (cytosol)

179. LPS heptose kinase I (LPS core synthesis)
   heptosyl-heptosyl-kdo2-lipidA + ATP → phospho-heptosyl-heptosyl-kdo2-lipidA + ADP + 4 H+  (cytosol)

180. heptosyltransferase III (LPS core synthesis)
   ADP-L-glycero-D-manno-heptose + phospho-heptosyl-heptosyl-kdo2-lipidA → ADP + heptosyl-phospho-heptosyl-heptosyl-kdo2-lipidA  (cytosol)

181. LPS heptose kinase II (LPS core synthesis)
   heptosyl-phospho-heptosyl-heptosyl-kdo2-lipidA + ATP → phospho-heptosyl-phospho-heptosyl-heptosyl-kdo2-lipidA + ADP + H+  (cytosol)

182. 3-deoxy-D-manno-octulosonic acid transferase III (LPS core biosynthesis)
   CMP-KDO + phospho-heptosyl-phospho-heptosyl-heptosyl-kdo2-lipidA → CMP + H+ + kdo-phospho-heptosyl-phospho-heptosyl-heptosyl-kdo2-lipidA  (cytosol)

183. rhamnosyltransferase I (LPS core biosynthesis)
   kdo-phospho-heptosyl-phospho-heptosyl-heptosyl-kdo2-lipidA + 4 H+ + dTDP-rhamnose → inner core oligosaccharide lipid A + dTDP  (cytosol)

184. glucosyltransferase I (LPS core synthesis)
   UDP-glucose + inner core oligosaccharide lipid A → UDP + 4 H+ + glucosyl-inner core oligosaccharide lipid A  (cytosol)

185. galactosyltransferase I (LPS core synthesis)
   glucosyl-inner core oligosaccharide lipid A + UDP-glucose → galactosyl-glucosyl-inner core oligosaccharide lipid A + UDP  (cytosol)

186. glucosyltransferase II (LPS core synthesis)
   UDP-glucose + galactosyl-glucosyl-inner core oligosaccharide lipid A → UDP + glucosyl-galactosyl-glucosyl-inner core oligosaccharide lipid A  (cytosol)

187. glucosyltransferase III (LPS core synthesis)
   glucosyl-galactosyl-glucosyl-inner core oligosaccharide lipid A + UDP-glucose → UDP + glucosyl-glucosyl-galactosyl-glucosyl-inner core oligosaccharide lipid A  (cytosol)

188. heptosyltransferase IV (LPS core synthesis)
   glucosyl-glucosyl-galactosyl-glucosyl-inner core oligosaccharide lipid A + ADP-L-glycero-D-manno-heptose → ADP + core oligosaccharide lipid A  (cytosol)

189. Adenosine 3',5'-bisphosphate 3'-phosphohydrolase, EC 3.1.3.7
   H2O + Adenosine 3-5-bisphosphate → Phosphate + AMP  (cytosol)

190. 3-oxoacyl-[acyl-carrier-protein] reductase
   NADPH + H+ + 3-oxooctanoyl-acp → 3-hydroxyoctanoyl-acp + NADP  (cytosol)

191. 3-hydroxyacyl-[acyl-carrier-protein] dehydrase
   3-hydroxyoctanoyl-acp → H2O + (2E)-Octenoyl-[acp]  (cytosol)

192. 3-oxoacyl-[acyl-carrier-protein] reductase
   NADPH + H+ + 3-Oxohexanoyl-[acp] → 3-hydroxyhexanoyl-acp + NADP  (cytosol)

193. 3-hydroxyacyl-[acyl-carrier-protein] dehydrase
   3-hydroxyhexanoyl-acp → H2O + (2E)-Hexenoyl-[acp]  (cytosol)

194. 3-oxoacyl-[acyl-carrier-protein] reductase
   NADPH + H+ + 3-oxotetradecanoyl-acp → 3-hydroxytetradecanoyl-acp + NADP  (cytosol)

195. 3-hydroxyacyl-[acyl-carrier-protein] dehydrase
   3-hydroxytetradecanoyl-acp → H2O + (2E)-Tetradecenoyl-[acp]  (cytosol)

196. 3-oxoacyl-[acyl-carrier-protein] reductase
   NADPH + H+ + 3-oxododecanoyl-acp → NADP + 3-hydroxydodecanoyl-acp  (cytosol)

197. 3-hydroxyacyl-[acyl-carrier-protein] dehydrase
   3-hydroxydodecanoyl-acp → H2O + (2E)-Dodecenoyl-[acp]  (cytosol)

198. 3-oxoacyl-[acyl-carrier-protein] reductase
   NADPH + H+ + 3-oxodecanoyl-acp → NADP + 3-hydroxydecanoyl-acp  (cytosol)

199. 3-hydroxyacyl-[acyl-carrier-protein] dehydrase
   3-hydroxydecanoyl-acp → H2O + (2E)-Decenoyl-[acp]  (cytosol)

200. GLYCOLALD-DEHYDROG-RXN
   NAD + Glycolaldehyde → NADH + Glycolate  (cytosol)

201. Glycolate oxidase
   Glycolate + Ubiquinone-8 ⇌ Glyoxalate + Ubiquinol-8  (cytosol)
   Genes: AOR38579.1 or AOR39430.1

202. RXN-13329
   NH3 + Glyoxalate → Iminoglycine + H2O  (cytosol)

203. Glycolate oxidase
   Glycolate + Menaquinone 8 → Glyoxalate + Menaquinol 8  (cytosol)
   Genes: AOR38579.1 or AOR39430.1

204. Glycolate oxidase
   Glycolate + 2-Demethylmenaquinone 8 → Glyoxalate + 2-Demethylmenaquinol 8  (cytosol)
   Genes: AOR38579.1 or AOR39430.1

205. RXN-7678
   NADP + Chlorophyll b → NADPH + O2 + 7(1)-Hydroxychlorophyll a  (cytosol)

206. biotin-carboxyl-carrier-protein:carbon-dioxide ligase (ADP-forming), EC 6.3.4.14
   H2CO3 + Holo-[carboxylase] + ATP → Carboxybiotin-carboxyl-carrier protein + ADP + Phosphate + H+  (cytosol)
   Genes: AOR38305.1 and AOR38304.1

207. Acetyl-CoA:carbon-dioxide ligase (ADP-forming), EC 6.4.1.2
   Acetyl-CoA + Carboxybiotin-carboxyl-carrier protein → Malonyl-CoA + Holo-[carboxylase]  (cytosol)
   Genes: AOR37781.1 and AOR37780.1